Cardiolipin Biosynthesis CL(i-13:0/16:0/21:0/a-25:0) (SMP0315433)

Organism: Mus musculus
Category: Metabolite Pathway / Metabolic

Description:
Cardiolipin (CL) is an important component of the inner mitochondrial membrane where it constitutes about 20% of the total lipid composition. It is essential for the optimal function of numerous enzymes that are involved in mitochondrial energy metabolism (Wikipedia). Cardiolipin biosynthesis occurs mainly in the mitochondria, but there also exists an alternative synthesis route for CDP-diacylglycerol that takes place in the endoplasmic reticulum. This second route may supplement this pathway. All membrane-localized enzymes are coloured dark green in the image. First, dihydroxyacetone phosphate (or glycerone phosphate) from glycolysis is used by the cytosolic enzyme glycerol-3-phosphate dehydrogenase [NAD(+)] to synthesize sn-glycerol 3-phosphate. Second, the mitochondrial outer membrane enzyme glycerol-3-phosphate acyltransferase esterifies an acyl-group to the sn-1 position of sn-glycerol 3-phosphate to form 1-acyl-sn-glycerol 3-phosphate (lysophosphatidic acid or LPA). Third, the enzyme 1-acyl-sn-glycerol-3-phosphate acyltransferase converts LPA into phosphatidic acid (PA or 1,2-diacyl-sn-glycerol 3-phosphate) by esterifying an acyl-group to the sn-2 position of the glycerol backbone. PA is then transferred to the inner mitochondrial membrane to continue cardiolipin synthesis. Fourth, magnesium-dependent phosphatidate cytidylyltransferase catalyzes the conversion of PA into CDP-diacylglycerol. Fifth, CDP-diacylglycerol--glycerol-3-phosphate 3-phosphatidyltransferase synthesizes phosphatidylglycerophosphate (PGP). Sixth, phosphatidylglycerophosphatase and protein-tyrosine phosphatase dephosphorylates PGP to form phosphatidylglycerol (PG). Last, cardiolipin synthase catalyzes the synthesis of cardiolipin by transferring a phosphatidyl group from a second CDP-diacylglycerol to PG. It requires a divalent metal cation cofactor.

References:
PMID 3027100, PMID 3755721, PMID 3015943, PMID 1721057, PMID 16682971, PMID 16141072